Path2Models BMID000000141860: Selenocompound metabolism
Organism: Acidovorax avenae (strain ATCC 19860 / DSM 7227 / JCM 20985 / NCPPB 1011)
6 reactions and 10 genes.
The model assigns no subsystems; reactions are grouped by the KEGG pathway of their KEGG reaction, so a group may be only a fragment of its pathway. Arrows are two-way because the pipeline did not curate directions.

- 2 H(+) + 3 H2O + 3 NADP(+) + hydrogen selenide <-> 5 H(+) + selenous acid + 3 NADPH in the intracellular. Hydrogen selenide:NADP+ oxidoreductase (EC 1.8.1.2, 1.8.1.9), encoded by ACAV_RS10980 [Acav_2224] or trxB [Acav_3292].
- 2 H(+) + selenic acid + ATP <-> 2 H(+) + diphosphate(3-) + adenosine 5'-phosphoselenate in the intracellular. ATP:selenate adenylyltransferase (EC 2.7.7.4), encoded by ACAV_RS10990 [Acav_2226] or cysD [Acav_2227].
- diphosphate(3-) + AMP + Sem-tRNA(Met) <-> L-selenomethionine + ATP + tRNA(Met) in the intracellular. Selenomethionine:tRNAMet ligase (AMP-forming) (EC 6.1.1.10), encoded by metG [Acav_3742].
- 5 H(+) + L-selenomethionine + tetrahydropteroyltri-L-glutamate(4-) <-> 5 H(+) + selenohomocysteine + 5-methyltetrahydropteroyltri-L-glutamate(4-) in the intracellular. 5-methyltetrahydropteroyltri-L-glutamate:L-selenohomocysteine Se-methyltransferase (EC 2.1.1.13, 2.1.1.14), encoded by ACAV_RS01005 [Acav_0206] or metH [Acav_0266] or ACAV_RS12260 [Acav_2479].
- 2 H(+) + NH4(+) + pyruvate + selenohomocysteine <-> 2 H(+) + L-selenocystathionine + H2O in the intracellular. Selenocystathionine L-homocysteine-lyase (deaminating) (EC 4.4.1.8), encoded by ACAV_RS11170 [Acav_2262] or metC [Acav_2841].
- 2 H2O + 2 NADP(+) + methylselenol <-> 2 H(+) + Methylselenic acid + 2 NADPH in the intracellular. methaneselenol:NADP+ oxidoreductase (EC 1.8.1.9), encoded by ACAV_RS10980 [Acav_2224] or trxB [Acav_3292].